P3_G6 (Mvgnu/glyclact): Pyrimidine catabolism
Organism: an organism or community that the file does not name
6 reactions and 2 genes.
The model file names no subsystems; reactions are grouped by the subsystem or pathway that their identifiers have in BiGG, VMH, KEGG or MetaCyc, so a group may be only a fragment of its pathway.

1. Dihydropyrimidinase (5,6-dihydrouracil) (DHPM1), EC 3.5.2.2
   5,6-dihydrouracil + H2O => N-Carbamoyl-beta-alanine + H+  (cytosol)
   Rhea 16121, 16122; KEGG R02269; MetaNetX MNXR97432

2. B-ureidopropionase (UPPN), EC 3.5.1.6
   N-Carbamoyl-beta-alanine + H2O + 2 H+ => Beta-Alanine + CO2 + Ammonium  (cytosol)
   Genes: ACHFPADA_00873
   Rhea 11184, 11185; KEGG R00905; MetaNetX MNXR96347

3. Dihydropyrimidinase (dihydrothymine) (DHPM2), EC 3.5.2.2
   5,6-Dihydrothymine + H2O => 3-Ureidoisobutyrate + H+  (cytosol)
   Rhea 37335, 37336; MetaNetX MNXR97433

4. Beta-ureidopropionase (D-3-amino-isobutanoate forming) (BUP2)
   3-Ureidoisobutyrate + H2O + 2 H+ => D-3-Amino-isobutanoate + CO2 + Ammonium  (cytosol)
   Genes: ACHFPADA_03410
   MetaNetX MNXR96346

5. Dihydrouracil dehydrogenase (NADP) (DURAD), EC 1.3.1.2
   5,6-dihydrouracil + NADP+ <=> H+ + NADPH + Uracil  (cytosol)
   Rhea 18093, 18094; KEGG R00978; MetaNetX MNXR97814

6. Dihydrothymin dehydrogenase (NADP) (DURAD2), EC 1.3.1.2
   5,6-Dihydrothymine + NADP+ <=> H+ + NADPH + Thymine  (cytosol)
   MetaNetX MNXR97815